glutathione-mediated detoxification II in Phenylobacterium zucineum
Subsystem of Phenylobacterium-zucineum (paromita98/RECONSTRUCTION-OF-GENOME-SCALE-METABOLIC-MODEL), a genome-scale metabolic model of Phenylobacterium zucineum. It holds 8 reactions and 5 genes.

1. glutathione gamma-glutamylaminopeptidase (rxn00350_c0), EC 3.4.19.13
   H2O + GSH => L-Glutamate + Cys-Gly  (cytosol)
   Genes: NC_011144_1_550067_548661
   KEGG R00494; MetaNetX MNXR100136

2. L-Cysteine hydrogen-sulfide-lyase (deaminating; pyruvate-forming) (rxn00566_c0), EC 4.4.1.1, 4.2.1.15
   H2O + L-Cysteine => Pyruvate + H+ + NH3 + H2S  (cytosol)
   Genes: NC_011144_1_1662120_1661029 or NC_011144_1_1838926_1840059 or NC_011144_1_3358402_3359433 or NC_011144_1_67492_68616
   KEGG R00782; MetaNetX MNXR96994

3. L-Cystine L-Cysteine-lyase (deaminating) (rxn01735_c0), EC 4.4.1.1, 4.2.1.15
   H2O + L-Cystine <=> Pyruvate + NH3 + Thiocysteine  (cytosol)
   Genes: NC_011144_1_1662120_1661029 or NC_011144_1_1838926_1840059 or NC_011144_1_3358402_3359433 or NC_011144_1_67492_68616
   KEGG R02408; MetaNetX MNXR96943

4. Cystathionine L-homocysteine-lyase (deaminating) (rxn00950_c0), EC 4.4.1.13, 4.4.1.6, 4.4.1.8
   H2O + Cystathionine => Pyruvate + NH3 + Homocysteine  (cytosol)
   Genes: NC_011144_1_1662120_1661029 or NC_011144_1_1838926_1840059

5. Selenocystathionine L-homocysteine-lyase (deaminating) (rxn03379_c0), EC 4.4.1.13, 4.4.1.6, 4.4.1.8
   H2O + Selenocystathionine => Pyruvate + NH3 + Selenohomocysteine  (cytosol)
   Genes: NC_011144_1_1662120_1661029 or NC_011144_1_1838926_1840059
   KEGG R04941; MetaNetX MNXR104316

6. S-Alkyl-L-cysteine alkylthiol-lyase (deaminating) (rxn06282_c0), EC 4.4.1.13, 4.4.1.6, 4.4.1.8
   H+ + H2O + S-Alkyl-L-cysteine => Pyruvate + NH3 + Alkyl thiol  (cytosol)
   Genes: NC_011144_1_1662120_1661029 or NC_011144_1_1838926_1840059
   KEGG R02953; MetaNetX MNXR107849

7. RS-CH2-CH(NH3+)COO- thiol-lyase (deaminating) (rxn06404_c0), EC 4.4.1.13, 4.4.1.6, 4.4.1.8
   H+ + H2O + S-Aryl-L-cysteine => Pyruvate + NH3 + RSH  (cytosol)
   Genes: NC_011144_1_1662120_1661029 or NC_011144_1_1838926_1840059
   KEGG R03528; MetaNetX MNXR108231

8. L-cystathionine L-homocysteine-lyase (deaminating; pyruvate-forming) (rxn15166_c0), EC 4.4.1.13, 4.4.1.6, 4.4.1.8
   H2O + (2R)-2-azaniumyl-4-{[(2R)-2-azaniumyl-2-carboxylatoethyl]sulfanyl}butanoate => Pyruvate + NH3 + Homocysteine  (cytosol)
   Genes: NC_011144_1_1662120_1661029 or NC_011144_1_1838926_1840059